2702.487 (emmamglass/bacterialvaginosis_interactions): Valine, leucine and isoleucine degradation
Organism: Gardnerella vaginalis
4 reactions and 3 genes.
The model file names no subsystems; reactions are grouped by the subsystem or pathway that their identifiers have in BiGG, VMH, KEGG or MetaCyc, so a group may be only a fragment of its pathway.
Identifiers like gva:HMPREF0424_1199 are KEGG genes, often of other species, which seem to stand in for this genome's matching genes.

- Propionyl-CoA + ATP + H2CO3 → D-methylmalonyl-CoA + ADP + Phosphate + H+ in the cytosol. Propionyl-Coa Carboxylase (EC 6.4.1.3), encoded by gva:HMPREF0424_1199 or gvh:HMPREF9231_0304.
- 2-Oxoglutarate + L-Valine ⇌ L-Glutamate + 3-Methyl-2-oxobutanoate in the cytosol. Valine Transaminase (EC 2.6.1.42, 2.6.1.6), encoded by gva:HMPREF0424_0858.
- L-Isoleucine + 2-Oxoglutarate ⇌ 3MOP + L-Glutamate in the cytosol. Isoleucine Transaminase (EC 2.6.1.42), encoded by gva:HMPREF0424_0858.
- L-Leucine + 2-Oxoglutarate ⇌ 4MOP + L-Glutamate in the cytosol. BRANCHED-CHAINAMINOTRANSFERLEU-RXN (EC 2.6.1.42, 2.6.1.6, 2.6.1.67), encoded by gva:HMPREF0424_0858.

Genes: gva:HMPREF0424_1199, gvh:HMPREF9231_0304, gva:HMPREF0424_0858